A KEGG organism pathway
Organism: Streptococcus pyogenes HSC5 (serotype M14) (Prokaryotes > Bacteria > Bacilli > Streptococcus)
The steps and any description are KEGG's general ones. This genome's genes are matched to them by orthology.
Only part of this genome's gene assignments is listed here.

[Reaction sequence 1 (genes listed for only part of it)]
1) D-Ribulose 5-phosphate + Formaldehyde => D-arabino-Hex-3-ulose 6-phosphate. Reaction R05338.
2) D-arabino-Hex-3-ulose 6-phosphate => D-Fructose 6-phosphate. Reaction R05339.
3) D-Fructose 6-phosphate => D-Fructose 1,6-bisphosphate. ATP + D-Fructose 6-phosphate <=> ADP + D-Fructose 1,6-bisphosphate (R00756, EC 2.7.1.11). Catalysed by 6-phosphofructokinase 1: L897_04885.
4) D-Fructose 1,6-bisphosphate <=> D-Glyceraldehyde 3-phosphate. D-Fructose 1,6-bisphosphate <=> Glycerone phosphate + D-Glyceraldehyde 3-phosphate (R01068, EC 4.1.2.13). Catalysed by fructose-bisphosphate aldolase, class II: L897_08035.

[Further reactions]
  Glycine => L-Serine. 5,10-Methylenetetrahydrofolate + Glycine + H2O <=> Tetrahydrofolate + L-Serine (R00945, EC 2.1.2.1). Catalysed by glycine hydroxymethyltransferase: glyA (L897_04330).
  2-Phospho-D-glycerate <=> Phosphoenolpyruvate. 2-Phospho-D-glycerate <=> Phosphoenolpyruvate + H2O (R00658, EC 4.2.1.11). Catalysed by enolase 1/2/3: L897_02985.
  Phosphoenolpyruvate => Oxaloacetate. Orthophosphate + Oxaloacetate <=> H2O + Phosphoenolpyruvate + CO2 (R00345, EC 4.1.1.31). Catalysed by phosphoenolpyruvate carboxylase: L897_02725.
  Acetate <=> Acetyl phosphate. ATP + Acetate <=> ADP + Acetyl phosphate (R00315, EC 2.7.2.1). Catalysed by acetate kinase: L897_00715.
  Acetyl phosphate <=> Acetyl-CoA. Acetyl-CoA + Orthophosphate <=> CoA + Acetyl phosphate (R00230, EC 2.3.1.8). Catalysed by phosphate acetyltransferase: eutD (L897_04260).
  Coenzyme F420-0 => Coenzyme F420-1. Coenzyme F420-0 + GTP + L-Glutamate <=> Coenzyme F420-1 + GDP + Orthophosphate (R09399, EC 6.3.2.31). Catalysed by coenzyme F420-0:L-glutamate ligase / coenzyme F420-1:gamma-L-glutamate ligase: L897_02410.
  Coenzyme F420-1 => Coenzyme F420. Coenzyme F420-1 + GTP + L-Glutamate <=> Coenzyme F420 + GDP + Orthophosphate (R09400, EC 6.3.2.34). Catalysed by coenzyme F420-0:L-glutamate ligase / coenzyme F420-1:gamma-L-glutamate ligase: L897_02410.
  L-Serine => 5,10-Methylenetetrahydromethanopterin. L-Serine + 5,6,7,8-Tetrahydromethanopterin <=> 5,10-Methylenetetrahydromethanopterin + Glycine + H2O (R09099, EC 2.1.2.1). Catalysed by glycine hydroxymethyltransferase: glyA.
  2-Phospho-D-glycerate <=> 3-Phospho-D-glycerate (R01518, EC 5.4.2.11). Catalysed by 2,3-bisphosphoglycerate-dependent phosphoglycerate mutase: L897_05785.

Name of this pathway: Methane metabolism - Streptococcus pyogenes HSC5 (serotype M14)
KEGG pathway spyh00680
Class: Metabolism > Energy metabolism
